Microbial metabolism in diverse environments - Methylomonas denitrificans (part 2 of 2)
KEGG pathway mdn01120
Organism: Methylomonas denitrificans (Prokaryotes > Bacteria > other Gammaproteobacteria > Methylomonas)
Derived from the reference map by orthology, which does not show that the pathway is active here.

Further reactions
- Acetylene <=> Ethylene. Acetylene + Reduced ferredoxin + 2 H+ + ATP + H2O <=> Ethylene + Oxidized ferredoxin + ADP + Orthophosphate (R05496, EC 1.18.6.1). Catalysed by nitrogenase molybdenum-iron protein alpha chain: JT25_006255; nitrogenase iron protein NifH: nifH (JT25_006250); nitrogenase molybdenum-iron protein beta chain: JT25_006260.
- Glycolate <=> Glyoxylate. Glycolate + Oxygen <=> Glyoxylate + Hydrogen peroxide (R00475, EC 1.1.3.15). Catalysed by glycolate dehydrogenase iron-sulfur subunit: JT25_015190.
- Glycolate <=> Glyoxylate. Glycolate + Acceptor <=> Glyoxylate + Reduced acceptor (R00476, EC 1.1.99.14). Catalysed by glycolate dehydrogenase iron-sulfur subunit: JT25_015190.
- Pyruvate <=> Phosphoenolpyruvate. ATP + Pyruvate <=> ADP + Phosphoenolpyruvate (R00200, EC 2.7.1.40). Catalysed by pyruvate kinase: JT25_003540, JT25_004165.
- Pyruvate <=> Acetyl-CoA. Pyruvate + CoA + NAD+ <=> Acetyl-CoA + CO2 + NADH + H+ (R00209, EC 1.2.1.104). Catalysed by pyruvate dehydrogenase E1 component: aceE (JT25_009150); dihydrolipoyl dehydrogenase: JT25_009160; pyruvate dehydrogenase E2 component (dihydrolipoyllysine-residue acetyltransferase): JT25_009155.
- Pyruvate + Succinate semialdehyde <=> 2,4-Dihydroxyhept-2-enedioate. Succinate semialdehyde + Pyruvate <=> 2,4-Dihydroxyhept-2-enedioate (R01647, EC 4.1.2.52). Catalysed by 4-hydroxy-2-oxoheptanedioate aldolase: JT25_023185.
- Succinate semialdehyde <=> Succinate. Succinate semialdehyde + NAD+ + H2O <=> Succinate + NADH + H+ (R00713, EC 1.2.1.16). Catalysed by succinate-semialdehyde dehydrogenase / glutarate-semialdehyde dehydrogenase: JT25_004495.
- Succinate semialdehyde <=> Succinate. Succinate semialdehyde + NADP+ + H2O <=> Succinate + NADPH + H+ (R00714, EC 1.2.1.16, 1.2.1.79). Catalysed by succinate-semialdehyde dehydrogenase / glutarate-semialdehyde dehydrogenase: JT25_004495.
- L-Glutamate <=> L-Glutamine. 2 L-Glutamate + NADP+ <=> L-Glutamine + 2-Oxoglutarate + NADPH + H+ (R00114, EC 1.4.1.13). Catalysed by glutamate synthase (NADPH) large chain: JT25_019950.
- 2-Oxoglutarate <=> Succinyl-CoA. 2-Oxoglutarate + CoA + NAD+ <=> Succinyl-CoA + CO2 + NADH + H+ (R08549, EC 1.2.1.105). Catalysed by 2-oxoglutarate dehydrogenase E1 component: sucA (JT25_019450); dihydrolipoyl dehydrogenase: JT25_009160; 2-oxoglutarate dehydrogenase E2 component (dihydrolipoamide succinyltransferase): JT25_019445.
- L-Glutamate <=> L-Glutamyl-tRNA(Glu). tRNA(Glu) + L-Glutamate + ATP <=> L-Glutamyl-tRNA(Glu) + Diphosphate + AMP (R05578, EC 6.1.1.17). Catalysed by glutamyl-tRNA synthetase: JT25_000930.
- L-Glutamyl-tRNA(Glu) <=> (S)-4-Amino-5-oxopentanoate. L-Glutamyl-tRNA(Glu) + NADPH + H+ <=> (S)-4-Amino-5-oxopentanoate + tRNA(Glu) + NADP+ (R04109, EC 1.2.1.70). Catalysed by glutamyl-tRNA reductase: JT25_014600.
- (S)-4-Amino-5-oxopentanoate <=> 5-Aminolevulinate. 5-Aminolevulinate <=> (S)-4-Amino-5-oxopentanoate (R02272, EC 5.4.3.8). Catalysed by glutamate-1-semialdehyde 2,1-aminomutase: JT25_010725.
- 5-Aminolevulinate <=> Porphobilinogen. 2 5-Aminolevulinate <=> Porphobilinogen + 2 H2O (R00036, EC 4.2.1.24). Catalysed by porphobilinogen synthase: JT25_012640.
- Porphobilinogen <=> Hydroxymethylbilane. 4 Porphobilinogen + H2O <=> Hydroxymethylbilane + 4 Ammonia (R00084, EC 2.5.1.61). Catalysed by hydroxymethylbilane synthase: JT25_007810.
- Hydroxymethylbilane <=> Uroporphyrinogen III. Hydroxymethylbilane <=> Uroporphyrinogen III + H2O (R03165, EC 4.2.1.75). Catalysed by uroporphyrinogen-III synthase: JT25_007815.
- Uroporphyrinogen III <=> Precorrin 2. 2 S-Adenosyl-L-methionine + Uroporphyrinogen III <=> 2 S-Adenosyl-L-homocysteine + Precorrin 2 (R03194, EC 2.1.1.107). Catalysed by uroporphyrin-III C-methyltransferase / precorrin-2 dehydrogenase / sirohydrochlorin ferrochelatase: JT25_017245; uroporphyrin-III C-methyltransferase: JT25_007820.
- Precorrin 2 <=> Sirohydrochlorin. Precorrin 2 + NAD+ <=> Sirohydrochlorin + NADH + H+ (R03947, EC 1.3.1.76). Catalysed by uroporphyrin-III C-methyltransferase / precorrin-2 dehydrogenase / sirohydrochlorin ferrochelatase: JT25_017245.
- Isocitrate <=> 2-Oxoglutarate. Isocitrate + NAD+ <=> 2-Oxoglutarate + CO2 + NADH + H+ (R00709, EC 1.1.1.41). Catalysed by isocitrate dehydrogenase (NAD+): JT25_020415.
- 3-Phospho-D-glycerate <=> 3-Phosphonooxypyruvate. 3-Phospho-D-glycerate + NAD+ <=> 3-Phosphonooxypyruvate + NADH + H+ (R01513, EC 1.1.1.95). Catalysed by D-3-phosphoglycerate dehydrogenase / 2-oxoglutarate reductase: JT25_014185.
- D-Fructose 6-phosphate <=> D-Erythrose 4-phosphate. D-Fructose 6-phosphate + Orthophosphate <=> Acetyl phosphate + D-Erythrose 4-phosphate + H2O (R00761, EC 4.1.2.22). Catalysed by xylulose-5-phosphate/fructose-6-phosphate phosphoketolase: JT25_022130.
- D-Fructose 6-phosphate <=> D-Fructose 1,6-bisphosphate. Diphosphate + D-Fructose 6-phosphate <=> Orthophosphate + D-Fructose 1,6-bisphosphate (R00764, EC 2.7.1.90). Catalysed by diphosphate-dependent phosphofructokinase: JT25_006420.
- D-Ribose 5-phosphate <=> 5-Phospho-alpha-D-ribose 1-diphosphate. ATP + D-Ribose 5-phosphate <=> AMP + 5-Phospho-alpha-D-ribose 1-diphosphate (R01049, EC 2.7.6.1). Catalysed by ribose-phosphate pyrophosphokinase: JT25_014625.
- Glutaconyl-1-CoA <=> Crotonoyl-CoA. Glutaconyl-1-CoA <=> Crotonoyl-CoA + CO2 (R03028, EC 1.3.8.6, 7.2.4.5). Catalysed by carboxybiotin decarboxylase: JT25_019710.
- D-Lysine <=> 6-Amino-2-oxohexanoate. D-Lysine + 2-Oxo acid <=> 6-Amino-2-oxohexanoate + D-Amino acid (R02851, EC 2.6.1.21). Catalysed by D-alanine transaminase: JT25_005315.
- L-Serine <=> O-Acetyl-L-serine. L-Serine + Acetyl-CoA <=> O-Acetyl-L-serine + CoA (R00586, EC 2.3.1.30). Catalysed by serine O-acetyltransferase: JT25_003470, JT25_013610, JT25_022745.
- Hydrogen sulfide + O-Acetyl-L-serine <=> Acetate + L-Cysteine. O-Acetyl-L-serine + Hydrogen sulfide <=> L-Cysteine + Acetate (R00897, EC 2.5.1.47). Catalysed by cysteine synthase: JT25_016705, JT25_019510, JT25_022740, JT25_023490.
- L-Serine <=> 5,10-Methylenetetrahydromethanopterin. L-Serine + 5,6,7,8-Tetrahydromethanopterin <=> 5,10-Methylenetetrahydromethanopterin + Glycine + H2O (R09099, EC 2.1.2.1). Catalysed by glycine hydroxymethyltransferase: glyA.
- 5,10-Methylenetetrahydromethanopterin <=> 5,10-Methenyltetrahydromethanopterin. 5,10-Methylenetetrahydromethanopterin + NADP+ <=> 5,10-Methenyltetrahydromethanopterin + NADPH (R08059, EC 1.5.1.-). Catalysed by methylenetetrahydrofolate/methylenetetrahydromethanopterin dehydrogenase (NADP+): JT25_018050; methylene-tetrahydromethanopterin dehydrogenase: JT25_003485, JT25_003490, JT25_022620.
- 2-Phospho-D-glycerate <=> 3-Phospho-D-glycerate (R01518, EC 5.4.2.12). Catalysed by 2,3-bisphosphoglycerate-independent phosphoglycerate mutase: JT25_006805.
- alpha-D-Glucose 6-phosphate <=> beta-D-Fructose 6-phosphate (R02740, EC 5.3.1.9). Catalysed by glucose-6-phosphate isomerase: pgi.
- 4-Hydroxybenzoate <=> Phenol. 4-Hydroxybenzoate <=> Phenol + CO2 (R01238, EC 4.1.1.61). Catalysed by flavin prenyltransferase: JT25_012925.
- Formate <=> CO2. Formate + NAD+ <=> H+ + CO2 + NADH (R00519, EC 1.17.1.9). Catalysed by formate dehydrogenase major subunit: JT25_015960; formate dehydrogenase iron-sulfur subunit: JT25_015965; formate dehydrogenase subunit delta: JT25_015950; formate dehydrogenase subunit gamma: JT25_015970.
- Formylmethanofuran <=> Formate. Formylmethanofuran + H2O <=> Formate + Methanofuran (R08060, EC 1.2.7.12). Catalysed by formylmethanofuran dehydrogenase subunit A: JT25_013500; formylmethanofuran dehydrogenase subunit B: JT25_013505; formylmethanofuran dehydrogenase subunit C: JT25_013490.
- Formaldehyde <=> 5,10-Methylenetetrahydromethanopterin. 5,6,7,8-Tetrahydromethanopterin + Formaldehyde <=> 5,10-Methylenetetrahydromethanopterin + H2O (R08058, EC 4.2.1.147). Catalysed by 5,6,7,8-tetrahydromethanopterin hydro-lyase: JT25_013205, JT25_015530, JT25_019350, JT25_022600.
- L-Aspartate 4-semialdehyde <=> (2S,4S)-4-Hydroxy-2,3,4,5-tetrahydrodipicolinate. L-Aspartate 4-semialdehyde + Pyruvate <=> (2S,4S)-4-Hydroxy-2,3,4,5-tetrahydrodipicolinate + H2O (R10147, EC 4.3.3.7). Catalysed by 4-hydroxy-tetrahydrodipicolinate synthase: JT25_021160.
- Urea <=> HCO3- + Ammonia. Urea + 2 H2O <=> HCO3- + 2 Ammonia (R13420, EC 3.5.1.5). Catalysed by urease subunit alpha: ureC (JT25_016760); urease subunit beta: ureB (JT25_016765); urease subunit gamma: ureA (JT25_016770).
- Ammonia <=> L-Glutamine. ATP + L-Glutamate + Ammonia <=> ADP + Orthophosphate + L-Glutamine (R00253, EC 6.3.1.2). Catalysed by glutamine synthetase: glnA (JT25_002015).
- Acrylic acid <=> Acrylamide. Acrylic acid + Ammonia <=> Acrylamide + H2O (R05551, EC 3.5.1.4). Catalysed by amidase: JT25_020195.
- O-Succinyl-L-homoserine + Hydrogen sulfide <=> L-Homocysteine + Succinate (R01288, EC 2.5.1.-). Catalysed by O-succinylhomoserine sulfhydrylase: JT25_020745.
- Hydrogen sulfide <=> Polysulfide. n Hydrogen sulfide + n Quinone <=> Polysulfide + n Hydroquinone (R10152, EC 1.8.5.4). Catalysed by sulfide:quinone oxidoreductase: JT25_002760, JT25_015110.
- Methanethiol <=> Hydrogen sulfide. Methanethiol + Oxygen + H2O <=> Hydrogen sulfide + Formaldehyde + Hydrogen peroxide (R01851, EC 1.8.3.4). Catalysed by methanethiol oxidase: JT25_013280.
- Nitrogen <=> Ammonia. 16 ATP + Nitrogen + 8 Reduced ferredoxin + 8 H+ + 16 H2O <=> 16 Orthophosphate + 16 ADP + 8 Oxidized ferredoxin + 2 Ammonia + Hydrogen (R05185, EC 1.18.6.1). Catalysed by nitrogenase molybdenum-iron protein alpha chain: JT25_006255; nitrogenase iron protein NifH: nifH; nitrogenase molybdenum-iron protein beta chain: JT25_006260.
- Thiosulfate <=> Sulfite. Thiosulfate + Cyanide ion <=> Sulfite + Thiocyanate (R01931, EC 2.8.1.1). Catalysed by thiosulfate/3-mercaptopyruvate sulfurtransferase: JT25_017110; thiosulfate sulfurtransferase: JT25_015845.
- Thiosulfate <=> Hydrogen sulfide. Thiosulfate + Menaquinol <=> Sulfite + Hydrogen sulfide + Menaquinone (R10149, EC 1.8.5.5). Catalysed by thiosulfate reductase / polysulfide reductase chain A: JT25_008470.
- UDP-glucose <=> UDP-glucuronate. UDP-glucose + H2O + 2 NAD+ <=> UDP-glucuronate + 2 NADH + 2 H+ (R00286, EC 1.1.1.22). Catalysed by UDPglucose 6-dehydrogenase: JT25_009720.
- O-Phospho-L-serine <=> L-Serine. O-Phospho-L-serine + H2O <=> L-Serine + Orthophosphate (R00582, EC 3.1.3.3). Catalysed by phosphoserine phosphatase: JT25_014190.
- Ethanol <=> Acetaldehyde. Ethanol + NADP+ <=> Acetaldehyde + NADPH + H+ (R00746, EC 1.1.1.2). Catalysed by alcohol dehydrogenase (NADP+): JT25_007730.
- Ethanol <=> Acetaldehyde. Ethanol + NAD+ <=> Acetaldehyde + NADH + H+ (R00754, EC 1.1.1.1). Catalysed by alcohol dehydrogenase, propanol-preferring: JT25_008240.
- D-Fructose 1-phosphate <=> Glycerone phosphate. D-Fructose 1-phosphate <=> Glycerone phosphate + D-Glyceraldehyde (R02568, EC 4.1.2.13). Catalysed by fructose-bisphosphate aldolase, class II: JT25_004690, JT25_012700.
- beta-D-Glucose <=> D-Glucono-1,5-lactone. beta-D-Glucose + NAD+ <=> D-Glucono-1,5-lactone + NADH + H+ (R01520, EC 1.1.1.47). Catalysed by glucose 1-dehydrogenase: JT25_011355.
- D-Glucono-1,5-lactone <=> D-Gluconic acid. D-Glucono-1,5-lactone + H2O <=> D-Gluconic acid (R01519, EC 3.1.1.17). Catalysed by gluconolactonase: JT25_022515.
- beta-D-Glucose <=> D-Glucono-1,5-lactone. beta-D-Glucose + NADP+ <=> D-Glucono-1,5-lactone + NADPH + H+ (R01521, EC 1.1.1.47). Catalysed by glucose 1-dehydrogenase: JT25_011355.
- beta-D-Glucose <=> beta-D-Glucose 6-phosphate. ATP + beta-D-Glucose <=> ADP + beta-D-Glucose 6-phosphate (R01600, EC 2.7.1.2). Catalysed by glucokinase: JT25_013250.
- beta-D-Glucose <=> beta-D-Glucose 6-phosphate. Polyphosphate + beta-D-Glucose <=> Polyphosphate + beta-D-Glucose 6-phosphate (R02187, EC 2.7.1.63). Catalysed by polyphosphate glucokinase: JT25_002395.
- alpha-D-Glucose <=> alpha-D-Glucose 6-phosphate. ATP + alpha-D-Glucose <=> ADP + alpha-D-Glucose 6-phosphate (R01786, EC 2.7.1.2). Catalysed by glucokinase: JT25_013250.
- alpha-D-Glucose <=> alpha-D-Glucose 6-phosphate. Polyphosphate + alpha-D-Glucose <=> Polyphosphate + alpha-D-Glucose 6-phosphate (R02189, EC 2.7.1.63). Catalysed by polyphosphate glucokinase: JT25_002395.
- D-Glucose 1-phosphate <=> alpha-D-Glucose 6-phosphate (R00959, EC 5.4.2.2). Catalysed by phosphoglucomutase: JT25_012065; phosphomannomutase / phosphoglucomutase: JT25_013415.
- Butanoyl-CoA <=> Crotonoyl-CoA. Butanoyl-CoA + NAD+ <=> Crotonoyl-CoA + NADH + H+ (R01171, EC 1.3.1.44). Catalysed by enoyl-[acyl-carrier protein] reductase / trans-2-enoyl-CoA reductase (NAD+): JT25_016235.
- Benzoyl phosphate <=> Benzoate. Benzoyl phosphate + H2O <=> Benzoate + Orthophosphate (R01421, EC 3.6.1.7). Catalysed by acylphosphatase: JT25_007805.
- Cholesterol <=> Cholest-4-en-3-one. Cholesterol + Oxygen <=> Cholest-4-en-3-one + Hydrogen peroxide (R01459, EC 1.1.3.6). Catalysed by cholesterol oxidase: JT25_008305.
- O-Phospho-L-homoserine <=> L-Threonine. O-Phospho-L-homoserine + H2O <=> L-Threonine + Orthophosphate (R01466, EC 4.2.3.1). Catalysed by threonine synthase: JT25_021135.
- L-Threonine <=> Glycine. L-Threonine <=> Glycine + Acetaldehyde (R00751, EC 4.1.2.48). Catalysed by threonine aldolase: JT25_014370.
- L-Homoserine <=> L-Aspartate 4-semialdehyde. L-Homoserine + NAD+ <=> L-Aspartate 4-semialdehyde + NADH + H+ (R01773, EC 1.1.1.3). Catalysed by homoserine dehydrogenase: JT25_021130.
- L-Homoserine <=> L-Aspartate 4-semialdehyde. L-Homoserine + NADP+ <=> L-Aspartate 4-semialdehyde + NADPH + H+ (R01775, EC 1.1.1.3). Catalysed by homoserine dehydrogenase: JT25_021130.
- L-Homoserine <=> O-Succinyl-L-homoserine. Succinyl-CoA + L-Homoserine <=> CoA + O-Succinyl-L-homoserine (R01777, EC 2.3.1.46). Catalysed by homoserine O-succinyltransferase/O-acetyltransferase: JT25_005855.
- epsilon-Caprolactone <=> 6-Hydroxyhexanoic acid. epsilon-Caprolactone + H2O <=> 6-Hydroxyhexanoic acid (R03751, EC 3.1.1.17). Catalysed by gluconolactonase: JT25_022515.
- N-Succinyl-LL-2,6-diaminoheptanedioate <=> LL-2,6-Diaminoheptanedioate. N-Succinyl-LL-2,6-diaminoheptanedioate + H2O <=> Succinate + LL-2,6-Diaminoheptanedioate (R02734, EC 3.5.1.18). Catalysed by succinyl-diaminopimelate desuccinylase: JT25_013385.
- LL-2,6-Diaminoheptanedioate <=> meso-2,6-Diaminoheptanedioate (R02735, EC 5.1.1.7). Catalysed by diaminopimelate epimerase: dapF (JT25_012385).
- meso-2,6-Diaminoheptanedioate <=> L-Lysine. meso-2,6-Diaminoheptanedioate <=> L-Lysine + CO2 (R00451, EC 4.1.1.20). Catalysed by diaminopimelate decarboxylase: JT25_012380.
- O-Phospho-L-serine <=> 3-Phosphonooxypyruvate. O-Phospho-L-serine + 2-Oxoglutarate <=> 3-Phosphonooxypyruvate + L-Glutamate (R04173, EC 2.6.1.52). Catalysed by phosphoserine aminotransferase: JT25_021210.
- 2,3,4,5-Tetrahydrodipicolinate <=> (2S,4S)-4-Hydroxy-2,3,4,5-tetrahydrodipicolinate. 2,3,4,5-Tetrahydrodipicolinate + NAD+ + H2O <=> (2S,4S)-4-Hydroxy-2,3,4,5-tetrahydrodipicolinate + NADH + H+ (R04198, EC 1.17.1.8). Catalysed by 4-hydroxy-tetrahydrodipicolinate reductase: JT25_004645.
- 2,3,4,5-Tetrahydrodipicolinate <=> (2S,4S)-4-Hydroxy-2,3,4,5-tetrahydrodipicolinate. 2,3,4,5-Tetrahydrodipicolinate + NADP+ + H2O <=> (2S,4S)-4-Hydroxy-2,3,4,5-tetrahydrodipicolinate + NADPH + H+ (R04199, EC 1.17.1.8). Catalysed by 4-hydroxy-tetrahydrodipicolinate reductase: JT25_004645.
- 2,3,4,5-Tetrahydrodipicolinate <=> N-Succinyl-2-L-amino-6-oxoheptanedioate. Succinyl-CoA + 2,3,4,5-Tetrahydrodipicolinate + H2O <=> CoA + N-Succinyl-2-L-amino-6-oxoheptanedioate (R04365, EC 2.3.1.117). Catalysed by 2,3,4,5-tetrahydropyridine-2,6-dicarboxylate N-succinyltransferase: dapD (JT25_013355).
- N-Succinyl-LL-2,6-diaminoheptanedioate <=> N-Succinyl-2-L-amino-6-oxoheptanedioate. N-Succinyl-LL-2,6-diaminoheptanedioate + 2-Oxoglutarate <=> N-Succinyl-2-L-amino-6-oxoheptanedioate + L-Glutamate (R04475, EC 2.6.1.17). Catalysed by acetylornithine/N-succinyldiaminopimelate aminotransferase: JT25_017305; N-succinyldiaminopimelate aminotransferase: JT25_013350.
- 2-Chloroethanol <=> Chloroacetaldehyde. 2-Chloroethanol + 2 Ferricytochrome cL <=> Chloroacetaldehyde + 2 Ferrocytochrome cL + 2 H+ (R09128, EC 1.1.2.7). Catalysed by methanol dehydrogenase (cytochrome c) subunit 1: JT25_020965; methanol dehydrogenase (cytochrome c) subunit 2: JT25_020980.
- trans-3-Chloro-2-propene-1-ol <=> trans-3-Chloroallyl aldehyde. trans-3-Chloro-2-propene-1-ol + NAD+ <=> trans-3-Chloroallyl aldehyde + NADH + H+ (R05233, EC 1.1.1.1). Catalysed by alcohol dehydrogenase, propanol-preferring: JT25_008240.
- cis-3-Chloro-2-propene-1-ol <=> cis-3-Chloroallyl aldehyde. cis-3-Chloro-2-propene-1-ol + NAD+ <=> cis-3-Chloroallyl aldehyde + NADH + H+ (R05234, EC 1.1.1.1). Catalysed by alcohol dehydrogenase, propanol-preferring: JT25_008240.
- Phenylpropanoate <=> cis-3-(Carboxy-ethyl)-3,5-cyclo-hexadiene-1,2-diol. Phenylpropanoate + Oxygen + NADH + H+ <=> cis-3-(Carboxy-ethyl)-3,5-cyclo-hexadiene-1,2-diol + NAD+ (R06782, EC 1.14.12.19). Catalysed by 3-phenylpropionate/trans-cinnamate dioxygenase ferredoxin component: JT25_017480.
- 1-Hydroxymethylnaphthalene <=> 1-Naphthaldehyde. 1-Hydroxymethylnaphthalene + NAD+ <=> 1-Naphthaldehyde + NADH + H+ (R06917, EC 1.1.1.1). Catalysed by alcohol dehydrogenase, propanol-preferring: JT25_008240.
- (2-Naphthyl)methanol <=> 2-Naphthaldehyde. (2-Naphthyl)methanol + NAD+ <=> 2-Naphthaldehyde + NADH + H+ (R06927, EC 1.1.1.1). Catalysed by alcohol dehydrogenase, propanol-preferring: JT25_008240.
- 2-Phenylacetamide <=> Phenylacetic acid. 2-Phenylacetamide + H2O <=> Phenylacetic acid + Ammonia (R02540, EC 3.5.1.4). Catalysed by amidase: JT25_020195.
- Phenylacetonitrile <=> Phenylacetic acid. Phenylacetonitrile + 2 H2O <=> Phenylacetic acid + Ammonia (R07855, EC 3.5.5.1). Catalysed by nitrilase: JT25_001650.
- Benzonitrile <=> Benzoate. Benzonitrile + 2 H2O <=> Benzoate + Ammonia (R05591, EC 3.5.5.1). Catalysed by nitrilase: JT25_001650.
- Benzamide <=> Benzoate. Benzamide + H2O <=> Benzoate + Ammonia (R05590, EC 3.5.1.4). Catalysed by amidase: JT25_020195.
- Trinitrotoluene <=> 4-Hydroxylamino-2,6-dinitrotoluene. Trinitrotoluene + 2 NADPH + 2 H+ <=> 4-Hydroxylamino-2,6-dinitrotoluene + 2 NADP+ + H2O (R08014, EC 1.-.-.-). Catalysed by N-ethylmaleimide reductase: JT25_022030.
- 2,4-Diamino-6-nitrotoluene <=> 2,4-Diamino-6-hydroxylaminotoluene (R08034, EC 1.12.99.6). Catalysed by hydrogenase large subunit: JT25_006660; hydrogenase small subunit: JT25_006665; uptake hydrogenase large subunit: JT25_006600.
- Trinitrotoluene <=> 4-Hydroxylamino-2,6-dinitrotoluene. Trinitrotoluene + 2 NADH + 2 H+ <=> 4-Hydroxylamino-2,6-dinitrotoluene + 2 NAD+ + H2O (R08017, EC 1.-.-.-). Catalysed by N-ethylmaleimide reductase: JT25_022030.
- Trinitrotoluene <=> 2-Hydroxylamino-4,6-dinitrotoluene. Trinitrotoluene + 2 NADH + 2 H+ <=> 2-Hydroxylamino-4,6-dinitrotoluene + 2 NAD+ + H2O (R08042, EC 1.-.-.-). Catalysed by N-ethylmaleimide reductase: JT25_022030.
- Ethanol <=> Acetaldehyde. Ethanol + 2 Ferricytochrome cL <=> Acetaldehyde + 2 Ferrocytochrome cL + 2 H+ (R09127, EC 1.1.2.7). Catalysed by methanol dehydrogenase (cytochrome c) subunit 1: JT25_020965; methanol dehydrogenase (cytochrome c) subunit 2: JT25_020980.

Other genes on the map
- JT25_020970: methanol oxidation system protein MoxJ [K16254]
- JT25_020975: cytochrome [K16255]
- JT25_021000: nonribosomal peptide synthetase MxaA [K16256]
- JT25_021005: hypothetical protein [K16257]
- JT25_021010: MxaK protein [K16258]
- JT25_021015: MxaL protein [K16259]
- JT25_020955: MxaD protein [K16260]

Modules complete in this genome
- Pentose phosphate pathway (Pentose phosphate cycle) (M00004)
- Pentose phosphate pathway, oxidative phase, glucose-6P => ribulose-5P (M00006)
- Pentose phosphate pathway, non-oxidative phase, fructose-6P => ribose-5P (M00007)
- Entner-Doudoroff pathway, glucose-6P => glyceraldehyde-3P + pyruvate (M00008)
- Assimilatory sulfate reduction, sulfate => H2S (M00176)
- Dissimilatory nitrate reduction, nitrate => ammonia (M00530)
- Phosphate acetyltransferase-acetate kinase pathway, acetyl-CoA => acetate (M00579)
- Pentose phosphate pathway, archaea, fructose-6P => ribose-5P (M00580)
- Methane oxidation, methanotroph, methane => formaldehyde (M00174)
- CAM (Crassulacean acid metabolism), dark (M00168)
- Nitrogen fixation, nitrogen => ammonia (M00175)
- Sulfide oxidation, sulfide => sulfur (M00985)
